Peptidoglycan biosynthesis - Acinetobacter baumannii BJAB07104
KEGG pathway abj00550
Organism: Acinetobacter baumannii BJAB07104 (Prokaryotes > Bacteria > other Gammaproteobacteria > Acinetobacter)
Genes are placed on KEGG's reference pathway by orthology. The organism may not use every step.
Class: Metabolism > Glycan biosynthesis and metabolism

Peptidoglycan is a macromolecule made of long aminosugar strands cross-linked by short peptides. It forms the cell wall in bacteria surrounding the cytoplasmic membrane. The glycan strands are typically comprised of repeating N-acetylglucosamine (GlcNAc) and N-acetylmuramic acid (MurNAc) disaccharides. Each MurNAc is linked to a peptide of three to five amino acid residues. Disaccharide subunits are first assembled on the cytoplasmic side of the bacterial membrane on a polyisoprenoid anchor (lipid I and II). Polymerization of disaccharide subunits by transglycosylases and cross-linking of glycan strands by transpeptidases occur on the other side of the membrane. Bacterial cell wall biosynthesis inhibitors form a major class of antibiotics.

## Reactions
  UDP-N-acetyl-alpha-D-glucosamine => UDP-N-acetyl-3-(1-carboxyvinyl)-D-glucosamine. Phosphoenolpyruvate + UDP-N-acetyl-alpha-D-glucosamine <=> UDP-N-acetyl-3-(1-carboxyvinyl)-D-glucosamine + Orthophosphate (R00660, EC 2.5.1.7). Catalysed by UDP-N-acetylglucosamine 1-carboxyvinyltransferase: BJAB07104_00679.
  UDP-N-acetyl-3-(1-carboxyvinyl)-D-glucosamine => UDP-N-acetylmuramate. UDP-N-acetylmuramate + NAD+ <=> UDP-N-acetyl-3-(1-carboxyvinyl)-D-glucosamine + NADH + H+ (R03191, EC 1.3.1.98). Catalysed by UDP-N-acetylmuramate dehydrogenase: BJAB07104_02400.
  UDP-N-acetylmuramate => UDP-N-acetylmuramoyl-L-alanine. ATP + UDP-N-acetylmuramate + L-Alanine <=> ADP + Orthophosphate + UDP-N-acetylmuramoyl-L-alanine (R03193, EC 6.3.2.8). Catalysed by UDP-N-acetylmuramate--alanine ligase: BJAB07104_03629.
  UDP-N-acetylmuramoyl-L-alanine => UDP-N-acetylmuramoyl-L-alanyl-D-glutamate. ATP + UDP-N-acetylmuramoyl-L-alanine + D-Glutamate <=> ADP + Orthophosphate + UDP-N-acetylmuramoyl-L-alanyl-D-glutamate (R02783, EC 6.3.2.9). Catalysed by UDP-N-acetylmuramoylalanine--D-glutamate ligase: BJAB07104_00311.
  UDP-N-acetylmuramoyl-L-alanyl-gamma-D-glutamyl-L-lysine + D-Alanyl-D-alanine => UDPMurNAc(oyl-L-Ala-D-gamma-Glu-L-Lys-D-Ala-D-Ala). ATP + UDP-N-acetylmuramoyl-L-alanyl-gamma-D-glutamyl-L-lysine + D-Alanyl-D-alanine <=> ADP + Orthophosphate + UDPMurNAc(oyl-L-Ala-D-gamma-Glu-L-Lys-D-Ala-D-Ala) (R04573, EC 6.3.2.10). Catalysed by UDP-N-acetylmuramoyl-tripeptide--D-alanyl-D-alanine ligase: BJAB07104_03490.
  UDPMurNAc(oyl-L-Ala-D-gamma-Glu-L-Lys-D-Ala-D-Ala) + di-trans,poly-cis-Undecaprenyl phosphate => MurAc(oyl-L-Ala-D-gamma-Glu-L-Lys-D-Ala-D-Ala)-diphospho-undecaprenol. UDPMurNAc(oyl-L-Ala-D-gamma-Glu-L-Lys-D-Ala-D-Ala) + di-trans,poly-cis-Undecaprenyl phosphate <=> UMP + MurAc(oyl-L-Ala-D-gamma-Glu-L-Lys-D-Ala-D-Ala)-diphospho-undecaprenol (R05629, EC 2.7.8.13). Catalysed by phospho-N-acetylmuramoyl-pentapeptide-transferase: BJAB07104_03489.
  MurAc(oyl-L-Ala-D-gamma-Glu-L-Lys-D-Ala-D-Ala)-diphospho-undecaprenol => Undecaprenyl-diphospho-N-acetylmuramoyl-(N-acetylglucosamine)-L-alanyl-gamma-D-glutamyl-L-lysyl-D-alanyl-D-alanine. MurAc(oyl-L-Ala-D-gamma-Glu-L-Lys-D-Ala-D-Ala)-diphospho-undecaprenol + UDP-N-acetyl-alpha-D-glucosamine <=> Undecaprenyl-diphospho-N-acetylmuramoyl-(N-acetylglucosamine)-L-alanyl-gamma-D-glutamyl-L-lysyl-D-alanyl-D-alanine + UDP (R05662, EC 2.4.1.227). Catalysed by UDP-N-acetylglucosamine--N-acetylmuramyl-(pentapeptide) pyrophosphoryl-undecaprenol N-acetylglucosamine transferase: BJAB07104_03630.
  UDP-N-acetylmuramoyl-L-alanyl-D-glutamate => UDP-N-acetylmuramoyl-L-alanyl-gamma-D-glutamyl-meso-2,6-diaminopimelate. ATP + UDP-N-acetylmuramoyl-L-alanyl-D-glutamate + meso-2,6-Diaminoheptanedioate <=> ADP + Orthophosphate + UDP-N-acetylmuramoyl-L-alanyl-gamma-D-glutamyl-meso-2,6-diaminopimelate (R02788, EC 6.3.2.13). Catalysed by UDP-N-acetylmuramoyl-L-alanyl-D-glutamate--2,6-diaminopimelate ligase: BJAB07104_03491.
  UDP-N-acetylmuramoyl-L-alanyl-gamma-D-glutamyl-meso-2,6-diaminopimelate + D-Alanyl-D-alanine => UDP-N-acetylmuramoyl-L-alanyl-D-glutamyl-6-carboxy-L-lysyl-D-alanyl-D-alanine. ATP + UDP-N-acetylmuramoyl-L-alanyl-gamma-D-glutamyl-meso-2,6-diaminopimelate + D-Alanyl-D-alanine <=> ADP + Orthophosphate + UDP-N-acetylmuramoyl-L-alanyl-D-glutamyl-6-carboxy-L-lysyl-D-alanyl-D-alanine (R04617, EC 6.3.2.10). Catalysed by UDP-N-acetylmuramoyl-tripeptide--D-alanyl-D-alanine ligase: BJAB07104_03490.
  UDP-N-acetylmuramoyl-L-alanyl-D-glutamyl-6-carboxy-L-lysyl-D-alanyl-D-alanine + di-trans,poly-cis-Undecaprenyl phosphate => Undecaprenyl-diphospho-N-acetylmuramoyl-L-alanyl-D-glutamyl-meso-2,6-diaminopimeloyl-D-alanyl-D-alanine. UDP-N-acetylmuramoyl-L-alanyl-D-glutamyl-6-carboxy-L-lysyl-D-alanyl-D-alanine + di-trans,poly-cis-Undecaprenyl phosphate <=> UMP + Undecaprenyl-diphospho-N-acetylmuramoyl-L-alanyl-D-glutamyl-meso-2,6-diaminopimeloyl-D-alanyl-D-alanine (R05630, EC 2.7.8.13). Catalysed by phospho-N-acetylmuramoyl-pentapeptide-transferase: BJAB07104_03489.
  Undecaprenyl-diphospho-N-acetylmuramoyl-L-alanyl-D-glutamyl-meso-2,6-diaminopimeloyl-D-alanyl-D-alanine => Undecaprenyl-diphospho-N-acetylmuramoyl-(N-acetylglucosamine)-L-alanyl-D-glutamyl-meso-2,6-diaminopimeloyl-D-alanyl-D-alanine. Undecaprenyl-diphospho-N-acetylmuramoyl-L-alanyl-D-glutamyl-meso-2,6-diaminopimeloyl-D-alanyl-D-alanine + UDP-N-acetyl-alpha-D-glucosamine <=> Undecaprenyl-diphospho-N-acetylmuramoyl-(N-acetylglucosamine)-L-alanyl-D-glutamyl-meso-2,6-diaminopimeloyl-D-alanyl-D-alanine + UDP (R05032, EC 2.4.1.227). Catalysed by UDP-N-acetylglucosamine--N-acetylmuramyl-(pentapeptide) pyrophosphoryl-undecaprenol N-acetylglucosamine transferase: BJAB07104_03630.
  UDP-N-acetyl-3-(1-carboxyvinyl)-D-glucosamine => UDP-N-acetylmuramate. UDP-N-acetylmuramate + NADP+ <=> UDP-N-acetyl-3-(1-carboxyvinyl)-D-glucosamine + NADPH + H+ (R03192, EC 1.3.1.98). Catalysed by UDP-N-acetylmuramate dehydrogenase: BJAB07104_02400.
  D-Alanine <=> D-Alanyl-D-alanine. ATP + 2 D-Alanine <=> ADP + Orthophosphate + D-Alanyl-D-alanine (R01150, EC 6.3.2.4). Catalysed by D-alanine-D-alanine ligase: BJAB07104_03628.
  trans,trans-Farnesyl diphosphate => di-trans,poly-cis-Undecaprenyl diphosphate. trans,trans-Farnesyl diphosphate + 8 Isopentenyl diphosphate <=> di-trans,poly-cis-Undecaprenyl diphosphate + 8 Diphosphate (R06447, EC 2.5.1.31). Catalysed by undecaprenyl diphosphate synthase: BJAB07104_01646.
  di-trans,poly-cis-Undecaprenyl diphosphate => di-trans,poly-cis-Undecaprenyl phosphate. di-trans,poly-cis-Undecaprenyl diphosphate + H2O <=> di-trans,poly-cis-Undecaprenyl phosphate + Orthophosphate (R05627, EC 3.6.1.27). Catalysed by undecaprenyl-diphosphatase: BJAB07104_03102; undecaprenyl-diphosphatase: BJAB07104_00033, BJAB07104_00551.

## Other genes on the map
  BJAB07104_01087: Membrane carboxypeptidase (penicillin-binding protein) [K03814; EC 2.4.99.28]
  BJAB07104_03486: Membrane carboxypeptidase/penicillin-binding protein [K05366; EC 2.4.99.28, 3.4.16.4]
  BJAB07104_02639: Membrane carboxypeptidase (penicillin-binding protein) [K05365; EC 2.4.99.28, 3.4.16.4]
  BJAB07104_00312: Bacterial cell division membrane protein [K03588; EC 2.4.99.28]
  BJAB07104_02673: Bacterial cell division membrane protein [K05837; EC 2.4.99.28]
  BJAB07104_01121: Cell division protein FtsI/penicillin-binding protein 2 [K05515; EC 3.4.16.4]
  BJAB07104_03492: Cell division protein FtsI/penicillin-binding protein 2 [K03587; EC 3.4.16.4]
  BJAB07104_02800: D-alanyl-D-alanine carboxypeptidase [K07258; EC 3.4.16.4]
  BJAB07104_02848: D-alanyl-D-alanine carboxypeptidase [K07258; EC 3.4.16.4]
